Citric acid cycle in Escherichia coli P0302308 10
Subsystem of AGORA2 Escherichia coli P0302308 10, a genome-scale metabolic model of Escherichia coli P0302308 10, version 2.01. It holds 25 reactions and 33 genes.

1. aconitase (half-reaction A, Citrate hydro-lyase), EC 4.2.1.3
   Citrate ⇌ cis-Aconitate + H2O  (cytosol)
   Genes: ECP030230810_RS23675 or (ECP030230810_RS17460 and ECP030230810_RS17460)

2. aconitase (half-reaction B, Isocitrate hydro-lyase), EC 4.2.1.3
   cis-Aconitate + H2O ⇌ Isocitrate  (cytosol)
   Genes: ECP030230810_RS23675 or (ECP030230810_RS17460 and ECP030230810_RS17460)

3. isocitrate dehydrogenase NAD irreversible
   Isocitrate + NAD+ → 2-Oxoglutarate + CO2 + NADH  (cytosol)

4. 2-oxoglutarate dehydrogenase, EC 1.2.4.2
   2-Oxoglutarate + H+ + Thiamine diphosphate → 3-Carboxy-1-hydroxypropyl-ThPP + CO2  (cytosol)
   Genes: 1116158.3.113_13.peg or 1116158.3.767_11.peg or 1116158.3.768_12.peg

5. 3-Carboxy-1-hydroxypropyl-ThPP:lipoamide, EC 1.2.4.2
   3-Carboxy-1-hydroxypropyl-ThPP + lipoamide ⇌ S-Succinyldihydrolipoamide + Thiamine diphosphate  (cytosol)
   Genes: 1116158.3.113_13.peg or 1116158.3.767_11.peg or 1116158.3.768_12.peg

6. Isocitrate Dehydrogenase (NADP), EC 1.1.1.42
   Isocitrate + NADP+ → 2-Oxoglutarate + CO2 + NADPH  (cytosol)
   Genes: 1116158.3.1310_7.peg

7. Isocitrate lyase, EC 4.1.3.1
   Isocitrate → glyoxylate + Succinate  (cytosol)
   Genes: 1116158.3.4373_41.peg

8. succinate dehydrogenase
   FAD + Succinate → FADH2 + Fumarate  (cytosol)

9. fumarate reductase, EC 1.3.99.1
   Fumarate + Menaquinol 8 → Menaquinone 8 + Succinate  (cytosol)
   Genes: 1116158.3.4547_26.peg or 1116158.3.4548_24.peg

10. Malate dehydrogenase (menaquinone 8 as acceptor), EC 1.1.5.4
   L-malate + Menaquinone 8 → Menaquinol 8 + Oxaloacetate  (cytosol)
   Genes: 1116158.3.2386_40.peg

11. Malate Dehydrogenase, EC 1.1.1.299, 1.1.1.37
   L-malate + NAD+ ⇌ H+ + NADH + Oxaloacetate  (cytosol)
   Genes: 1116158.3.3548_38.peg or 1116158.3.886_38.peg

12. Oxaloacetate synthase, reversible, EC 2.3.3.1, 2.3.3.3, 4.1.3.7
   Citrate + CoA + H+ ⇌ Acetyl-CoA + H2O + Oxaloacetate  (cytosol)
   Genes: 1116158.3.760.peg

13. phosphoenolpyruvate carboxykinase, EC 4.1.1.49
   ATP + Oxaloacetate → ADP + CO2 + Phosphoenolpyruvate  (cytosol)

14. succinate dehydrogenase (irreversible) (menaquinone8)
   Menaquinone 8 + Succinate → Fumarate + Menaquinol 8  (cytosol)
   Genes: 1116158.3.763_29.peg or 1116158.3.764_33.peg

15. fumarate reductase, EC 1.3.99.1
   2-Demethylmenaquinol 8 + Fumarate → 2-Demethylmenaquinone 8 + Succinate  (cytosol)
   Genes: 1116158.3.4547_26.peg or 1116158.3.4548_24.peg

16. succinate dehydrogenase (irreversible), EC 1.3.5.2
   Ubiquinone-8 + Succinate → Fumarate + Ubiquinol-8  (cytosol)
   Genes: 1116158.3.763_29.peg or 1116158.3.764_33.peg

17. fumarate reductase, EC 1.3.99.1
   Fumarate + Ubiquinol-8 → Ubiquinone-8 + Succinate  (cytosol)

18. succinyl-CoA synthetase (ADP-forming), EC 6.2.1.5
   ATP + CoA + Succinate ⇌ ADP + phosphate + Succinyl-CoA  (cytosol)
   Genes: 1116158.3.769_21.peg or 1116158.3.770_20.peg

19. succinyl-CoA:enzyme N6-(dihydrolipoyl)lysine S-succinyltransferase, irreversible
   dihydrolipoamide + Succinyl-CoA → S-Succinyldihydrolipoamide + CoA  (cytosol)
   Genes: 1116158.3.113_13.peg or 1116158.3.767_11.peg or 1116158.3.768_12.peg

20. Fumarase, EC 4.2.1.2
   Fumarate + H2O ⇌ L-malate  (cytosol)
   Genes: 1116158.3.1750_36.peg or 1116158.3.1751_34.peg or 1116158.3.4493_35.peg or 1116158.3.4533_36.peg

21. (S)-Malate:FAD oxidoreductase, irreversible
   FAD + L-malate → FADH2 + Oxaloacetate  (cytosol)
   Genes: ECP030230810_RS13065

22. Malate dehydrogenase (ubiquinone 8 as acceptor), EC 1.1.5.4
   L-malate + Ubiquinone-8 → Oxaloacetate + Ubiquinol-8  (cytosol)
   Genes: 1116158.3.2386_40.peg

23. malic enzyme (NAD), EC 1.1.1.38
   L-malate + NAD+ → CO2 + NADH + Pyruvate  (cytosol)
   Genes: ECP030230810_RS16635

24. Citrate Lyase, EC 4.1.3.6
   Citrate → Acetate + Oxaloacetate  (cytosol)
   Genes: ECP030230810_RS21100 or ECP030230810_RS21105 or ECP030230810_RS21095

25. succinate dehyrdogenase, EC 1.3.99.1
   FADH2 + Ubiquinone-8 ⇌ FAD + Ubiquinol-8  (cytosol)
   Genes: ((ECP030230810_RS02990 or ECP030230810_RS20610) and (ECP030230810_RS02985 or ECP030230810_RS20615 or ECP030230810_RS02745)) or ECP030230810_RS0124465 or ECP030230810_RS20620